One subsystem of AGORA2 Enterococcus faecium 9931110 4, a genome-scale metabolic model of Enterococcus faecium 9931110 4, version 2.01: 12 reactions and 5 genes.

1. 1-deoxy-D-xylulose 5-phosphate synthase, EC 4.1.3.37
   Glyceraldehyde 3-phosphate + H+ + Pyruvate => CO2 + 1-deoxy-D-xylulose 5-phosphate  (cytosol)
   Genes: 1157441.3.1279.peg
   MetaNetX MNXR55306

2. 1-deoxy-D-xylulose reductoisomerase, EC 1.1.1.267
   1-deoxy-D-xylulose 5-phosphate + H+ + NADPH => 2-C-methyl-D-erythritol 4-phosphate + NADP+  (cytosol)

3. 2-C-methyl-D-erythritol 4-phosphate cytidylyltransferase, EC 2.7.7.60
   2-C-methyl-D-erythritol 4-phosphate + CTP + H+ => 4-(cytidine 5-diphospho)-2-C-methyl-D-erythritol + Diphosphate  (cytosol)
   Genes: SI1_RS13000
   MetaNetX MNXR69431

4. 4-(cytidine 5-diphospho)-2-C-methyl-D-erythritol kinase, EC 2.7.1.148
   4-(cytidine 5-diphospho)-2-C-methyl-D-erythritol + ATP => 2-phospho-4-(cytidine 5-diphospho)-2-C-methyl-D-erythritol + ADP + H+  (cytosol)
   Genes: SI1_RS11940
   MetaNetX MNXR1102

5. 2-C-methyl-D-erythritol 2,4-cyclodiphosphate synthase, EC 4.6.1.12
   2-phospho-4-(cytidine 5-diphospho)-2-C-methyl-D-erythritol => 2-C-methyl-D-erythritol 2,4-cyclodiphosphate + CMP  (cytosol)
   MetaNetX MNXR3474

6. 2C-methyl-D-erythritol 2,4 cyclodiphosphate dehydratase, EC 1.17.7.1
   2-C-methyl-D-erythritol 2,4-cyclodiphosphate + NADH => 1-hydroxy-2-methyl-2-(E)-butenyl 4-diphosphate + H2O + NAD+  (cytosol)
   MetaNetX MNXR55700

7. 1-hydroxy-2-methyl-2-(E)-butenyl 4-diphosphate reductase (dmpp), EC 1.17.1.2
   1-hydroxy-2-methyl-2-(E)-butenyl 4-diphosphate + H+ + NADH => Dimethylallyl diphosphate + H2O + NAD+  (cytosol)
   MetaNetX MNXR68731

8. geranylgeranyltranstransferase, EC 2.5.1.81
   2-trans,6-trans,10-trans-geranylgeranyl diphosphate(3-) + Isopentenyl diphosphate => all-trans-Pentaprenyl diphosphate + Diphosphate  (cytosol)
   Genes: SI1_RS11520 or SI1_RS11515
   MetaNetX MNXR71442

9. trans-pentaprenyltranstransferase, EC 2.5.1.90
   Isopentenyl diphosphate + all-trans-Pentaprenyl diphosphate => all-trans-Hexaprenyl diphosphate + Diphosphate  (cytosol)
   Genes: SI1_RS11520 or SI1_RS11515
   MetaNetX MNXR74519

10. trans-hexaprenyltranstransferase, EC 2.5.1.30
   all-trans-Hexaprenyl diphosphate + Isopentenyl diphosphate => all-trans-Heptaprenyl diphosphate + Diphosphate  (cytosol)
   Genes: SI1_RS11520 and SI1_RS11515
   MetaNetX MNXR69238

11. all-trans-Heptaprenyltransferase, EC 2.5.1.90
   all-trans-Heptaprenyl diphosphate + Isopentenyl diphosphate => all-trans-Octaprenyl diphosphate + Diphosphate  (cytosol)
   MetaNetX MNXR74518

12. prenyl transferase, EC 2.5.1.30
   Farnesyl diphosphate + 4 Isopentenyl diphosphate => all-trans-Heptaprenyl diphosphate + 4 Diphosphate  (cytosol)

Subsystem: Terpenoid backbone biosynthesis